PR_RA_Cellulose (itsamit/BovineGut): Citrate cycle (TCA cycle)
Organism: an organism or community that the file does not name
15 reactions and 8 genes.
The model file names no subsystems; reactions are grouped by the subsystem or pathway that their identifiers have in BiGG, VMH, KEGG or MetaCyc, so a group may be only a fragment of its pathway.

1. Isocitrate:NADP+ oxidoreductase (decarboxylating) (rxn01387_c0ra), EC 1.1.1.42
   NADP + Isocitrate ⇌ NADPH + H+ + Oxalosuccinate  (c0ra)
   Genes: fig|6666666.1104744.peg.3369

2. oxalosuccinate carboxy lyase 2 oxoglutarate forming (rxn00199_c0ra), EC 1.1.1.42, 4.1.1.-
   Oxalosuccinate + H+ → 2-Oxoglutarate + CO2  (c0ra)
   Genes: fig|6666666.1104744.peg.3369

3. isocitrate hydro lyase cis aconitate forming (rxn01388_c0ra), EC 4.2.1.3
   Isocitrate ⇌ cis-Aconitate + H2O  (c0ra)
   Genes: (fig|6666666.1104744.peg.3364) and unknown gene

4. citrate hydro lyase cis aconitate forming (rxn00974_c0ra), EC 4.2.1.3, 4.2.1.4
   Citrate ⇌ H2O + cis-Aconitate  (c0ra)
   Genes: (fig|6666666.1104744.peg.3364) and unknown gene

5. Succinate:CoA ligase (ADP-forming) (rxn00285_c0ra), EC 6.2.1.5
   ATP + CoA + Succinate ⇌ ADP + Phosphate + Succinyl-CoA  (c0ra)

6. Succinate:ubiquinone oxidoreductase (rxn06109_c0ra), EC 1.3.5.1
   Succinate + Q ⇌ Fumarate + QH2  (c0ra)

7. (S)-malate hydro-lyase (fumarate-forming) (rxn00799_c0ra), EC 4.2.1.2
   L-Malate ⇌ H2O + Fumarate  (c0ra)

8. (S)-malate:NAD+ oxidoreductase (rxn00248_c0ra), EC 1.1.1.299, 1.1.1.37
   NAD + L-Malate ⇌ NADH + Oxaloacetate + H+  (c0ra)

9. acetyl CoA oxaloacetate C acetyltransferase thioester hydrolysing (rxn00256_c0ra), EC 2.3.3.1, 2.3.3.16, 2.3.3.3
   H2O + Acetyl-CoA + Oxaloacetate → CoA + H+ + Citrate  (c0ra)
   Genes: fig|6666666.1104744.peg.595 or fig|6666666.1104744.peg.2266

10. (S)-malate:NAD+ oxidoreductase (rxn00248_c0pr), EC 1.1.1.299, 1.1.1.37
   L-Malate + NAD ⇌ NADH + Oxaloacetate + H+  (c0pr)
   Genes: fig|6666666.670881.peg.2269 or fig|6666666.670881.peg.2269

11. acetyl CoA oxaloacetate C acetyltransferase thioester hydrolysing (rxn00256_c0pr), EC 2.3.3.1, 2.3.3.16, 2.3.3.3
   H2O + Acetyl-CoA + Oxaloacetate → Citrate + CoA + H+  (c0pr)
   Genes: fig|6666666.670881.peg.756

12. S malate hydro lyase fumarate forming (rxn00799_c0pr), EC 4.2.1.2
   L-Malate ⇌ H2O + Fumarate  (c0pr)
   Genes: fig|6666666.670881.peg.117

13. Succinate:CoA ligase (ADP-forming) (rxn00285_c0pr), EC 6.2.1.5
   ATP + CoA + Succinate ⇌ ADP + Phosphate + Succinyl-CoA  (c0pr)

14. oxalosuccinate carboxy-lyase (2-oxoglutarate-forming) (rxn00199_c0pr), EC 1.1.1.42, 4.1.1.-
   Oxalosuccinate + H+ → CO2 + 2-Oxoglutarate  (c0pr)

15. 2-oxoglutarate:ferredoxin oxidoreductase (decarboxylating) (rxn14048_c0pr), EC 1.2.7.3
   CoA + 2-Oxoglutarate + 2 Oxidizedferredoxin → 2 Reducedferredoxin + Succinyl-CoA + H+ + CO2  (c0pr)
   Genes: fig|6666666.618173.peg.1215